Cardiolipin Biosynthesis CL(a-13:0/23:0/23:0/a-25:0) (SMP0345044)

Organism: Mus musculus
Category: Metabolite Pathway / Metabolic

Summary
Cardiolipin (CL) is an important component of the inner mitochondrial membrane where it constitutes about 20% of the total lipid composition. It is essential for the optimal function of numerous enzymes that are involved in mitochondrial energy metabolism (Wikipedia). Cardiolipin biosynthesis occurs mainly in the mitochondria, but there also exists an alternative synthesis route for CDP-diacylglycerol that takes place in the endoplasmic reticulum. This second route may supplement this pathway. All membrane-localized enzymes are coloured dark green in the image. First, dihydroxyacetone phosphate (or glycerone phosphate) from glycolysis is used by the cytosolic enzyme glycerol-3-phosphate dehydrogenase [NAD(+)] to synthesize sn-glycerol 3-phosphate. Second, the mitochondrial outer membrane enzyme glycerol-3-phosphate acyltransferase esterifies an acyl-group to the sn-1 position of sn-glycerol 3-phosphate to form 1-acyl-sn-glycerol 3-phosphate (lysophosphatidic acid or LPA). Third, the enzyme 1-acyl-sn-glycerol-3-phosphate acyltransferase converts LPA into phosphatidic acid (PA or 1,2-diacyl-sn-glycerol 3-phosphate) by esterifying an acyl-group to the sn-2 position of the glycerol backbone. PA is then transferred to the inner mitochondrial membrane to continue cardiolipin synthesis. Fourth, magnesium-dependent phosphatidate cytidylyltransferase catalyzes the conversion of PA into CDP-diacylglycerol. Fifth, CDP-diacylglycerol--glycerol-3-phosphate 3-phosphatidyltransferase synthesizes phosphatidylglycerophosphate (PGP). Sixth, phosphatidylglycerophosphatase and protein-tyrosine phosphatase dephosphorylates PGP to form phosphatidylglycerol (PG). Last, cardiolipin synthase catalyzes the synthesis of cardiolipin by transferring a phosphatidyl group from a second CDP-diacylglycerol to PG. It requires a divalent metal cation cofactor.

Reactions among these elements
1. Dihydroxyacetone phosphate + NADH => Glycerol 3-phosphate + NAD; enzyme: Glycerol-3-phosphate dehydrogenase [NAD(+)], cytoplasmic (Gpd1)
2. Anteisotridecanoyl-CoA + Glycerol 3-phosphate => Coenzyme A + LysoPA(a-13:0/0:0); enzyme: Glycerol-3-phosphate acyltransferase

Proteins
Glycerol-3-phosphate dehydrogenase [NAD(+)], cytoplasmic (Gpd1, P13707); Glycerol-3-phosphate dehydrogenase [NAD(+)], cytoplasmic (Gpd1, Q5DTS5); 1-Acyl-sn-glycerol-3-phosphate acyltransferase epsilon (Agpat5, Q9D1E8); 1-acyl-sn-glycerol-3-phosphate acyltransferase epsilon (Agpat5, Q8CGN6); Phosphatidate cytidylyltransferase 2 (Cds2, Q99L43); Phosphatidate cytidylyltransferase 2 (Cds2, Q6NSU1); CDP-diacylglycerol--glycerol-3-phosphate 3-phosphatidyltransferase, mitochondrial (Pgs1, Q8BHF7); CDP-diacylglycerol--glycerol-3-phosphate 3-phosphatidyltransferase, mitochondrial (Pgs1, Q8R4R7); Phosphatidylglycerophosphatase and protein-tyrosine phosphatase 1 (Ptpmt1, Q66GT5); Phosphatidylglycerophosphatase and protein-tyrosine phosphatase 1 (Ptpmt1, Q9D622); Glycerol-3-phosphate acyltransferase; Cardiolipin synthase

Genes in the diagram
Gpam, Crls1

Metabolites
Anteisotridecanoyl-CoA; Coenzyme A; Cytidine monophosphate; Cytidine triphosphate; Dihydroxyacetone phosphate; Glycerol 3-phosphate; Hydrogen Ion; LysoPA(a-13:0/0:0); NAD; NADH; PG(16:0/16:0); Phosphate; Pyrophosphate; Water

References
PMID 3027100, PMID 3755721, PMID 3015943, PMID 1721057, PMID 16682971, PMID 16141072